BIOMASS in an organism or community that the file does not name
Subsystem of AUG15_reduced_model_CF_WT_P4_Bio141 (LewisLabUCSD/iCHO3K), a genome-scale metabolic model of an organism or community that the file does not name. It holds 6 reactions and 60 genes.

1. ATP maintenance, EC 3.6.1.15, 3.6.1.3, 3.6.1.5
   atp c10h12n5o13p3 + h2o → proton + phosphate + adp c10h12n5o10p2  (cytosol)
   Genes: Entpd8 or Entpd1 or Entpd3 or Ntpcr

2. Dna-Directed DNA Polymerase
   1.372 atp c10h12n5o13p3 + 0.2935 datp c10h12n5o12p3 + 0.2065 dctp c9h12n3o13p3 + 0.2065 dgtp c10h12n5o13p3 + 0.2935 dttp c10h13n2o14p3 + 1.372 h2o → DNA + 1.372 proton + 1.372 adp c10h12n5o10p2 + 1.372 phosphate + diphosphate  (nucleus)
   Genes: Rev3l and Pola2 and Polq and Pold1 and Polb and Pold3 and Pole2 and Poli and Pola1 and Pold2 and Rfc5 and Tent4a and LOC103163165 and Polk and Polm and Poln and Polg and Pole3 and Poll and Polh and Pold4 and Pole and Polg2 and Mybbp1a

3. biomass function of CHO-S WT cell line
   0.0867 DNA [nucleus] + 0.025686 glycogen, structure 2 (glycogenin-1,6-{7[1,4-glc], 4[1,4-glc]}) [cytosol] + 0.1733 rna (biomass) CHO-S Cell Line [cytosol] + 0.1726 Biomass Lipids CHO-S Cell Line [cytosol] + 4.1323 Biomass Protein for CHO-S Cell Line [cytosol] →

4. Lipid synthesis for CHO-S WT Cell Line
   0.0113 1-alkyl 2-acylglycerol 3-phosphocholine [cytosol] + 0.1731 chsterol c [cytosol] + 0.011 cardiolipin [cytosol] + 0.0068 Diacylglycerol [cytosol] + 0.0008 lysophosphatidylethanolamine [cytosol] + 0.0181 phosphatidate(2-) [cytosol] + 0.0122 1-phosphatidyl-1d-myo-inositol(1-) [cytosol] + 0.3263 phosphatidylcholine [cytosol] + 0.1586 phosphatidylethanolamine [cytosol] + 0.016 phosphatidylglycerol(1-) [extracellular space] + 0.0407 phosphatidylserine [cytosol] + 0.2251 sphingomyelin betaine [cytosol] + 0.001 triglyceride [cytosol] → Biomass Lipids CHO-S Cell Line [cytosol]

5. Protein synthesis for CHO-S WT Cell Line
   0.0614 l-argininium(1+) + 0.0527 l-aspartate(1-) + 1.306 atp c10h12n5o13p3 + 0.0527 l-asparagine + 2.306 h2o + 0.0658 l-glutamine + 0.0658 l-glutamate(1-) + 0.0763 l-alanine + 0.0549 l-proline + 0.019 l-methionine + 0.0187 l-histidine + 0.0665 l-serine + 0.0851 glycine + 0.0506 l-threonine + 0.02 l-cysteine + 0.0371 l-isoleucine + 0.0813 l-leucine + 0.0717 l-lysinium(1+) + 0.0334 l-phenylalanine + 0.0083 l-tryptophan + 0.0284 l-tyrosine + 0.0503 l-valine + 2 gtp c10h12n5o14p3 → amp c10h12n5o7p + 3.306 proton + diphosphate + 2.306 phosphate + 0.306 adp c10h12n5o10p2 + Biomass Protein for CHO-S Cell Line + 2 gdp c10h12n5o11p2  (cytosol)
   Genes: (Eif4g1 or Eif4g2 or Eif4g3) and Eif4e and Eif4ebp1 and Eif4ebp2 and Eif4ebp3 and Eif4e2 and Eif4e3 and Eif4e1b and (Eif4a1 or Eif4a3 or Eif4a2) and Eif3f and Eif4h and Eif4b and Eif3a and Eif3b and Eif3e and Eif3i and Eif3h and Eif3g and Eif3m and Eif3k and Eif3l and (Eef1a1 or Eef1a2) and Eef1b2 and Eef1d and Eef1e1 and Eef1g and Eef2

6. RNA synthesis for CHO-S WT Cell Line
   0.6679 atp c10h12n5o13p3 + 0.4 h2o + 0.2638 gtp c10h12n5o14p3 + 0.2495 ctp c9h12n3o14p3 + 0.2188 Uridine 5'-triphosphate → 0.4 proton + diphosphate + 0.4 phosphate + 0.4 adp c10h12n5o10p2 + rna (biomass) CHO-S Cell Line  (cytosol)